A KEGG organism pathway
Organism: Aeromonas hydrophila ML09-119 (Prokaryotes > Bacteria > other Gammaproteobacteria > Aeromonas)
Projected from a reference pathway through KEGG orthologs, so not all of it need apply to this organism.

Reaction sequence 1
1. L-Glutamate => N-Acetyl-L-glutamate. Acetyl-CoA + L-Glutamate <=> CoA + N-Acetyl-L-glutamate (R00259, EC 2.3.1.1). Catalysed by amino-acid N-acetyltransferase: AHML_13655.
2. N-Acetyl-L-glutamate => N-Acetyl-L-glutamate 5-phosphate. ATP + N-Acetyl-L-glutamate <=> ADP + N-Acetyl-L-glutamate 5-phosphate (R02649, EC 2.7.2.8). Catalysed by acetylglutamate kinase: AHML_03045.
3. N-Acetyl-L-glutamate 5-phosphate => N-Acetyl-L-glutamate 5-semialdehyde. N-Acetyl-L-glutamate 5-semialdehyde + Orthophosphate + NADP+ <=> N-Acetyl-L-glutamate 5-phosphate + NADPH + H+ (R03443, EC 1.2.1.38). Catalysed by N-acetyl-gamma-glutamyl-phosphate reductase: argC (AHML_03040).
4. N-Acetyl-L-glutamate 5-semialdehyde => N-Acetylornithine. N-Acetylornithine + 2-Oxoglutarate <=> N-Acetyl-L-glutamate 5-semialdehyde + L-Glutamate (R02283, EC 2.6.1.11). Catalysed by acetylornithine/N-succinyldiaminopimelate aminotransferase: argD (AHML_17050).
5. N-Acetylornithine => L-Ornithine. N-Acetylornithine + H2O <=> Acetate + L-Ornithine (R00669, EC 3.5.1.16). Catalysed by acetylornithine deacetylase: AHML_03035.

Reaction sequence 2
1. Carbamoyl phosphate + L-Ornithine => L-Citrulline. Carbamoyl phosphate + L-Ornithine <=> Orthophosphate + L-Citrulline (R01398, EC 2.1.3.3). Catalysed by ornithine carbamoyltransferase: AHML_03050, AHML_21555.
2. L-Citrulline + L-Aspartate => N-(L-Arginino)succinate. ATP + L-Citrulline + L-Aspartate <=> AMP + Diphosphate + N-(L-Arginino)succinate (R01954, EC 6.3.4.5). Catalysed by argininosuccinate synthase: AHML_03055.
3. N-(L-Arginino)succinate => L-Arginine + Fumarate. N-(L-Arginino)succinate <=> Fumarate + L-Arginine (R01086, EC 4.3.2.1). Catalysed by argininosuccinate lyase: AHML_03060.

Reaction sequence 3 (genes listed for only part of it)
1. Ammonia => L-Glutamine. ATP + L-Glutamate + Ammonia <=> ADP + Orthophosphate + L-Glutamine (R00253, EC 6.3.1.2). Catalysed by glutamine synthetase: AHML_01365, AHML_21800.
2. L-Glutamine => Carbamoyl phosphate. 2 ATP + L-Glutamine + HCO3- + H2O <=> 2 ADP + Orthophosphate + L-Glutamate + Carbamoyl phosphate (R00575, EC 6.3.5.5). Catalysed by carbamoyl-phosphate synthase large subunit: carB (AHML_14455); carbamoyl-phosphate synthase small subunit: AHML_14460.
3. Carbamoyl phosphate => L-Citrulline. Reaction R01398 (AHML_03050, AHML_21555), as in step 1 of reaction sequence 2.
4. L-Citrulline => N-(L-Arginino)succinate. Reaction R01954 (AHML_03055), as in step 2 of reaction sequence 2.
5. N-(L-Arginino)succinate => L-Arginine. Reaction R01086 (AHML_03060), as in step 3 of reaction sequence 2.
6. L-Arginine => CO2 + Ammonia. Reaction R13308. No gene is listed for this step.

Further reactions
- N-Acetyl-L-citrulline => L-Citrulline. N-Acetyl-L-citrulline + H2O <=> Acetate + L-Citrulline (R09107, EC 3.5.1.16). Catalysed by acetylornithine deacetylase: AHML_03035.
- L-Glutamate <=> Ammonia. L-Glutamate + NAD+ + H2O <=> 2-Oxoglutarate + Ammonia + NADH + H+ (R00243, EC 1.4.1.2). Catalysed by glutamate dehydrogenase: AHML_11495.
- Ammonia <=> Carbamoyl phosphate. ATP + Ammonia + HCO3- <=> ADP + Carbamoyl phosphate + H2O (R00150, EC 2.7.2.2). Catalysed by carbamate kinase: AHML_15765, AHML_21560, AHML_12195.
- L-Glutamate <=> Ammonia. L-Glutamate + NADP+ + H2O <=> 2-Oxoglutarate + Ammonia + NADPH + H+ (R00248, EC 1.4.1.4). Catalysed by glutamate dehydrogenase (NADP+): AHML_08945.
- L-Arginine <=> L-Citrulline. L-Arginine + H2O <=> L-Citrulline + Ammonia (R00552, EC 3.5.3.6). Catalysed by arginine deiminase: AHML_21565.
- L-Glutamine => Ammonia. L-Glutamine + H2O <=> L-Glutamate + Ammonia (R00256, EC 3.5.1.2, 6.3.5.5). Catalysed by glutaminase: AHML_18465; carbamoyl-phosphate synthase large subunit: carB; carbamoyl-phosphate synthase small subunit: AHML_14460.
- 2-Oxoglutarate => L-Glutamate. L-Alanine + 2-Oxoglutarate <=> Pyruvate + L-Glutamate (R00258, EC 2.6.1.2). Catalysed by alanine-synthesizing transaminase: AHML_13945.
- 2-Oxoglutarate => L-Glutamate. L-Aspartate + 2-Oxoglutarate <=> Oxaloacetate + L-Glutamate (R00355, EC 2.6.1.1). Catalysed by aspartate aminotransferase: AHML_15015.

The pathway described above: Arginine biosynthesis - Aeromonas hydrophila ML09-119
KEGG pathway ahy00220
Class: Metabolism > Amino acid metabolism

Modules complete in this genome
- Ornithine biosynthesis, glutamate => ornithine (M00028)
- Arginine biosynthesis, ornithine => arginine (M00844)
